Path2Models BMID000000141418: Fatty acid elongation
Organism: Dehalococcoides ethenogenes (strain 195)
1 reaction and 2 genes.
The model assigns no subsystems; reactions are grouped by the KEGG pathway of their KEGG reaction, so a group may be only a fragment of its pathway. Arrows are two-way because the pipeline did not curate directions.

reaction | equation | compartment | EC | gene rule | PMID
Palmitoyl-CoA hydrolase | H2O + palmitoyl-CoA <-> H(+) + palmitate + CoA | intracellular | 3.1.2.2, 3.1.2.22 | DET_RS04925 [DET0946] or DET_RS05350 [DET1033] | -